UMP biosynthesis I in Ectocarpus
Subsystem of 16bestgem Ectocarpus sp6 SP, a genome-scale metabolic model of Ectocarpus. It holds 6 reactions and 12 genes.

1. Carbon-dioxide:L-glutamine amido-ligase (ADP-forming, (CARBPSYN-RXN)
   2 ATP + L-glutamine + hydrogencarbonate + H2O → L-glutamate + carbamoyl phosphate + 2 ADP + phosphate + 2 H+  (cytosol)
   Genes: (Ecto_sp6_S_contig4_11241_1) or (Ecto_sp6_S_contig8_17141_1 and Ecto_sp6_S_contig44_12387_1) or (Ecto_sp6_S_contig71_16303_1 and Ecto_sp6_S_contig71_16304_1) or (Ecto_sp6_S_contig41_11991_1) or (Ecto_sp6_S_contig71_16304_1) or (Ecto_sp6_S_contig44_12387_1) or (Ecto_sp6_S_contig8_17141_1) or (Ecto_sp6_S_contig44_12342_1) or (Ecto_sp6_S_contig15_4042_1)

2. Carbamoyl-phosphate:L-aspartate carbamoyltransferase (ASPCARBTRANS-RXN)
   L-aspartate + carbamoyl phosphate ⇌ H+ + N-carbamoyl-L-aspartate + phosphate  (cytosol)
   Genes: (Ecto_sp6_S_contig41_11991_1) or (Ecto_sp6_S_contig71_16303_1 and Ecto_sp6_S_contig71_16304_1) or (Ecto_sp6_S_contig71_16304_1) or (Ecto_sp6_S_contig15_4042_1)

3. (S)-Dihydroorotate amidohydrolase (DIHYDROOROT-RXN)
   (S)-dihydroorotate + H2O ⇌ H+ + N-carbamoyl-L-aspartate  (cytosol)
   Genes: (Ecto_sp6_S_contig41_11991_1) or (Ecto_sp6_S_contig3_8862_1) or (Ecto_sp6_S_contig71_16304_1) or (Ecto_sp6_S_contig71_16303_1 and Ecto_sp6_S_contig71_16304_1) or (Ecto_sp6_S_contig15_4042_1)

4. dihydoorotic acid dehydrogenase (quinone8) (DIHYDROOROTATE-DEHYDROGENASE-RXN)
   an electron-transfer quinone + (S)-dihydroorotate → an electron-transfer quinol + orotate  (cytosol)
   Genes: Ecto_sp6_S_contig11_1320_1 and Ecto_sp6_S_contig11_1322_1

5. Orotidine-5'-phosphate:pyrophosphate phosphoribosyltransferase (OROPRIBTRANS-RXN)
   orotidine 5'-phosphate + diphosphate ⇌ 5-phospho-α-D-ribose 1-diphosphate + orotate  (cytosol)
   Genes: Ecto_sp6_S_contig67_15636_1

6. Orotidine-5'-phosphate carboxy-lyase (OROTPDECARB-RXN)
   H+ + orotidine 5'-phosphate → CO2 + UMP  (cytosol)
   Genes: Ecto_sp6_S_contig67_15636_1

Genes: Ecto_sp6_S_contig41_11991_1, Ecto_sp6_S_contig71_16303_1, Ecto_sp6_S_contig71_16304_1, Ecto_sp6_S_contig15_4042_1, Ecto_sp6_S_contig4_11241_1, Ecto_sp6_S_contig8_17141_1, Ecto_sp6_S_contig44_12387_1, Ecto_sp6_S_contig44_12342_1, Ecto_sp6_S_contig3_8862_1, Ecto_sp6_S_contig11_1320_1, Ecto_sp6_S_contig11_1322_1, Ecto_sp6_S_contig67_15636_1